Aminoacyl-tRNA biosynthesis in an organism or community that the file does not name
Subsystem of HOT1A3_2OrMore_gapfill_model_SEED_model (wosnat/HOT1A3-model), a genome-scale metabolic model of an organism or community that the file does not name. It holds 18 reactions and 20 genes.
The model file names no subsystems; reactions are grouped by the subsystem or pathway that their identifiers have in BiGG, VMH, KEGG or MetaCyc, so a group may be only a fragment of its pathway.

1. L-Asparagine:tRNA(Asn) ligase (AMP-forming), EC 6.1.1.22
   ATP + L-Asparagine + tRNA(Asn) → PPi + AMP + H+ + Asn-tRNA(Asn)  (cytosol_0)
   Genes: ACZ81_RS06625

2. L-Valine:tRNAVal ligase (AMP-forming), EC 6.1.1.9
   ATP + L-Valine + tRNA(Val) → PPi + AMP + H+ + L-Valyl-tRNA(Val)  (cytosol_0)
   Genes: ACZ81_RS15615

3. L-Leucine:tRNA(Leu) ligase (AMP-forming), EC 6.1.1.4
   ATP + L-Leucine + tRNA(Leu) → PPi + AMP + H+ + L-Leucyl-tRNA  (cytosol_0)
   Genes: ACZ81_RS09340

4. L-Alanine:tRNA(Ala) ligase (AMP-forming), EC 6.1.1.7
   ATP + L-Alanine + tRNA(Ala) → PPi + AMP + H+ + L-Alanyl-tRNA  (cytosol_0)
   Genes: ACZ81_RS05390

5. L-Histidine:tRNA(His) ligase (AMP-forming), EC 6.1.1.21
   ATP + L-Histidine + tRNA(His) → PPi + AMP + H+ + L-Histidyl-tRNA(His)  (cytosol_0)
   Genes: ACZ81_RS13470

6. L-Threonine:tRNA(Thr) ligase (AMP-forming), EC 6.1.1.3
   ATP + L-Threonine + tRNA(Thr) → PPi + AMP + 2 H+ + L-Threonyl-tRNA(Thr)  (cytosol_0)
   Genes: ACZ81_RS07945

7. L-Tryptophan -tRNA(Trp) ligase (AMP-forming), EC 6.1.1.2
   ATP + L-Tryptophan + tRNA(Trp) → PPi + AMP + H+ + L-Tryptophanyl-tRNA(Trp)  (cytosol_0)
   Genes: ACZ81_RS01920

8. L-Isoleucine:tRNA(Ile) ligase (AMP-forming), EC 6.1.1.5
   ATP + L-Isoleucine + tRNA(Ile) → PPi + AMP + H+ + L-Isoleucyl-tRNA(Ile)  (cytosol_0)
   Genes: ACZ81_RS13255

9. L-Arginine:tRNA(Arg) ligase (AMP-forming), EC 6.1.1.19
   ATP + L-Arginine + tRNA(Arg) → PPi + AMP + H+ + L-Arginyl-tRNA  (cytosol_0)
   Genes: ACZ81_RS05705

10. L-Serine:tRNA(Ser) ligase (AMP-forming), EC 6.1.1.11
   ATP + L-Serine + tRNA(Ser) → PPi + AMP + 2 H+ + L-Seryl-tRNA(Ser)  (cytosol_0)
   Genes: ACZ81_RS10600

11. L-Glutamine:tRNA(Gln) ligase (AMP-forming), EC 6.1.1.18
   ATP + L-Glutamine + tRNA(Gln) → PPi + AMP + H+ + Gln-tRNA(Gln)  (cytosol_0)
   Genes: ACZ81_RS09885

12. L-Aspartate:tRNA(Asp) ligase (AMP-forming), EC 6.1.1.12, 6.1.1.23
   ATP + L-Aspartate + tRNA(Asp) → PPi + AMP + H+ + L-Aspartyl-tRNA(Asp)  (cytosol_0)
   Genes: ACZ81_RS06385

13. L-Proline:tRNA(Pro) ligase (AMP-forming), EC 6.1.1.15
   ATP + L-Proline + tRNA(Pro) → PPi + AMP + 2 H+ + L-Prolyl-tRNA(Pro)  (cytosol_0)
   Genes: ACZ81_RS13400

14. L-Tyrosine:tRNA(Tyr) ligase (AMP-forming), EC 6.1.1.1
   ATP + L-Tyrosine + tRNA(Tyr) → PPi + AMP + H+ + L-Tyrosyl-tRNA(Tyr)  (cytosol_0)
   Genes: ACZ81_RS15405

15. Glycine:tRNA(Gly) ligase (AMP-forming), EC 6.1.1.14
   ATP + Glycine + tRNA(Gly) → PPi + AMP + H+ + Glycyl-tRNA(Gly)  (cytosol_0)
   Genes: ACZ81_RS00035 or ACZ81_RS00030

16. L-Phenylalanine:tRNA(Ala) ligase (AMP-forming), EC 6.1.1.20
   ATP + L-Phenylalanine + tRNA(Phe) → PPi + AMP + H+ + L-Phenylalanyl-tRNA(Phe)  (cytosol_0)
   Genes: ACZ81_RS08105 or ACZ81_RS08100

17. L-Cysteine:tRNA(Cys) ligase (AMP-forming), EC 6.1.1.16
   ATP + L-Cysteine + tRNA(Cys) → PPi + AMP + H+ + L-Cysteinyl-tRNA(Cys)  (cytosol_0)
   Genes: ACZ81_RS12170

18. L-Methionine:tRNAMet ligase (AMP-forming), EC 6.1.1.10
   ATP + L-Methionine + tRNA(Met) → PPi + AMP + H+ + L-Methionyl-tRNA  (cytosol_0)
   Genes: ACZ81_RS12125